Generated by homology with MetaCyc database (JunGeng/Microbiota-D3): L-isoleucine biosynthesis I (from threonine)
Organism: Haemophilus parainfluenzae ATCC 33392
4 reactions and 6 genes.

- 2-iminobutanoate + H+ + H2O -> 2-oxobutanoate + ammonium in the system. 2-iminobutanoate deaminase (EC 3.5.99.10), encoded by I6H57_RS07925.
- 2-oxobutanoate + H+ + pyruvate -> (S)-2-aceto-2-hydroxybutanoate + CO2 in the system. (S)-2-aceto-2-hydroxybutanoate synthase;acetohydroxybutanoate synthase;pyruvate:2-oxobutanoate acetaldehydetransferase (decarboxylating) (EC 2.2.1.6), encoded by ilvG or I6H57_RS03095 or ilvN.
- (S)-2-aceto-2-hydroxybutanoate + NADPH + H+ -> (R)-2,3-dihydroxy-3-methylpentanoate + NADP+ in the system. (R)-2,3-dihydroxy-3-methylpentanoate isomeroreductase;(R)-2,3-dihydroxy-3-methylpentanoate:NADP+ oxidoreductase (isomerizing) (EC 1.1.1.86), encoded by ilvC.
- (R)-2,3-dihydroxy-3-methylpentanoate -> (S)-3-methyl-2-oxopentanoate + H2O in the system. 2,3-dihydroxy-3-methylvalerate hydro-lyase;(R)-2,3-dihydroxy-3-methylpentanoate dehydratase;dihydroxy-acid dehydratase (EC 4.2.1.9), encoded by ilvD.

Genes: I6H57_RS07925, ilvD, ilvG, I6H57_RS03095, ilvN, ilvC